One subsystem of SRR9205943.asm1 (Gibbons-Lab/2021_microbiome_course_data), a genome-scale metabolic model of an organism or community that the file does not name: 5 reactions and 1 gene.
The model file names no subsystems; reactions are grouped by the subsystem or pathway that their identifiers have in BiGG, VMH, KEGG or MetaCyc, so a group may be only a fragment of its pathway.

- Choline sulfate + H2O -> Choline + H+ + Sulfate in the cytosol. CHOLINE-SULFATASE-RXN (EC 3.1.6.6), encoded by k141_301_5.
- L-Carnitine + NAD+ -> 3 dehydrocarnitine + H+ + NADH in the cytosol. Carnitine 3 dehydrogenase, no gene assigned.
- 3 dehydrocarnitine + Succinyl-CoA -> 3 dehydrocarnitine coenzyme A + Succinate in the cytosol. 3 oxoacid CoA transferase  Succinyl CoA dehydrocarnitine, no gene assigned.
- CoA + 3 dehydrocarnitine coenzyme A <-> Acetyl-CoA + Glycine betaine coenzyme A in the cytosol. Glycine betaine CoA C acetyltransferase, no gene assigned.
- Glycine betaine coenzyme A + H2O -> CoA + Glycine betaine + H+ in the cytosol. Glycine betaine CoA thioesterase, no gene assigned.

Subsystem: Alternate Carbon and Nitrogen source, Amines and Polyamines Metabolism